Exchange and demand reactions in Lacticaseibacillus rhamnosus
Subsystem of Lactobacillus rhamnosus strain Lrh33 (Tjmoutinho/Lactobacillus), a genome-scale metabolic model of Lacticaseibacillus rhamnosus. It holds 106 reactions.

Boundary reactions, extracellular, both ways: H+; L-methionine R-oxide; Pb; Glycine; L-alanylglycine; ala-L-Thr-L; ala-L-glu-L; Salicin; Cd2+; GLUM; D-Fructose; Glycerol-3-phosphate; H2O; Cu2+; D-Mannitol; Cys-Gly; GLCN; NH3; hexanesulfonate; Fe2+; Maltose; Glycerol; Gly-Met; Phosphate; L-Methionine; Choline sulfate; Zn2+; Choline; ala-L-asp-L; Sucrose; Melibiose; ethanesulfonate; Dulcose; Taurine; Gly-Phe; D-Serine; L-Serine; Xylose; D-Methionine; N-Acetyl-D-glucosamine; Butyro-betaine; Gly-Cys; Ursin; LACT; XAN; Gly-Gln; Riboflavin; Amylotriose; Sorbitol; D-Alanine; Mg; D-Mannose; Thyminose; Isethionate; butanesulfonate; L-Lysine; BET; Gly-Tyr; fe3; Na+; Mn2+; Co2+; ARSENOBETAINE; L-Methionine S-oxide; Hg2+; Ala-Leu; L-Cysteate; gly-asp-L; D-Glucose; MOPS; TRHL; D-Ribose; crotonobetaine; Sulfoacetate; gly-pro-L; Maltohexaose; Gly-Leu; O2; gly-glu-L; methanesulfonate; Ala-Gln; Uracil; L-Glutamine; met-L-ala-L; gly-asn-L; K+; Ala-His; Thiamin; CELB; L-Inositol; CO2; L-Isoleucine; Sulfate; Heme; L-Tryptophan; L-Arginine; L-Valine; Folate; Cl-; Nicotinamide ribonucleotide; Menaquinone 7; Spermidine; PAN; ocdca; Ca2+.

Boundary reactions, cytosol, both ways: Biomass.